Caccovivens_sp944383685_corn_gapFilled_adapted (ParkinsonLab/Chicken_microbiome): PWY-8279
Organism: an organism or community that the file does not name
28 reactions and 2 genes.

1. (3R)-3-Hydroxybutanoyl-[acyl-carrier-protein] hydro-lyase (rxn05330_c0), EC 2.3.1.85, 2.3.1.86
   D-3-Hydroxyhexanoyl-[acp] <-> H2O + (2E)-Hexenoyl-[acp]  (cytosol)
   Genes: k141_49_1975_599

2. Hexanoyl-[acyl-carrier protein]:oxoacyl- and enoyl-reducing and thioester-hydrolysing) (rxn05357_c0), EC 2.3.1.86, 2.3.1.85
   H+ + NADPH + (2E)-Hexenoyl-[acp] -> NADP + Hexanoyl-ACP  (cytosol)
   Genes: k141_49_1975_599

3. hexanoyl-[acyl-carrier protein]:malonyl-[acyl-carrier-protein] C-acyltransferase (decarboxylating) (rxn05350_c0), EC 2.3.1.85, 2.3.1.86
   H+ + Hexanoyl-ACP + Malonyl-acyl-carrierprotein- -> CO2 + 3-oxooctanoyl-acp + ACP  (cytosol)
   Genes: k141_49_1975_599

4. (3R)-3-Hydroxyoctanoyl-[acyl-carrier-protein]:NADP+ oxidoreductase (rxn05341_c0), EC 2.3.1.85, 2.3.1.86
   NADP + (R)-3-Hydroxyoctanoyl-[acyl-carrier protein] <-> H+ + NADPH + 3-oxooctanoyl-acp  (cytosol)
   Genes: k141_49_1975_599

5. (3R)-3-Hydroxypalmitoyl-[acyl-carrier-protein] hydro-lyase (rxn05332_c0), EC 2.3.1.85, 2.3.1.86
   R-3-hydroxypalmitoyl-acyl-carrierprotein- <-> H2O + (2E)-Hexadecenoyl-[acp]  (cytosol)
   Genes: k141_49_1975_599

6. (3R)-3-Hydroxybutanoyl-[acyl-carrier-protein] hydro-lyase (rxn05334_c0), EC 2.3.1.85, 2.3.1.86
   (R)-3-Hydroxyoctanoyl-[acyl-carrier protein] -> H2O + (2E)-Octenoyl-[acp]  (cytosol)
   Genes: k141_49_1975_599

7. Octanoyl-[acyl-carrier protein]:malonyl-CoA C-acyltransferase(decarboxylating, oxoacyl- and enoyl-reducing and thioester-hydrolysing) (rxn05352_c0), EC 2.3.1.86, 2.3.1.85
   H+ + NADPH + (2E)-Octenoyl-[acp] -> NADP + Octanoyl-ACP  (cytosol)
   Genes: k141_49_1975_599

8. Octanoyl-[acyl-carrier protein]:malonyl-[acyl-carrier-protein] C-acyltransferase (decarboxylating) (rxn05343_c0), EC 2.3.1.85, 2.3.1.86
   H+ + Octanoyl-ACP + Malonyl-acyl-carrierprotein- -> CO2 + 3-oxodecanoyl-acp + ACP  (cytosol)
   Genes: k141_49_1975_599

9. (3R)-3-Hydroxydecanoyl-[acyl-carrier-protein]:NADP+ oxidoreductase (rxn05338_c0), EC 2.3.1.85, 2.3.1.86
   H+ + NADPH + 3-oxodecanoyl-acp -> NADP + (R)-3-Hydroxydecanoyl-[acyl-carrier protein]  (cytosol)
   Genes: k141_49_1975_599

10. (3R)-3-Hydroxybutanoyl-[acyl-carrier-protein] hydro-lyase (rxn05333_c0), EC 2.3.1.85, 2.3.1.86
   (R)-3-Hydroxydecanoyl-[acyl-carrier protein] <-> H2O + (2E)-Decenoyl-[acp]  (cytosol)
   Genes: k141_49_1975_599

11. fatty-acyl-ACP hydrolase (rxn08438_c0), EC 3.1.2.14
   H2O + Octanoyl-ACP -> H+ + ACP + octanoate  (cytosol)

12. (3R)-3-Hydroxypalmitoyl-[acyl-carrier-protein] hydro-lyase (rxn05335_c0), EC 2.3.1.85, 2.3.1.86
   HMA <-> H2O + (2E)-Tetradecenoyl-[acp]  (cytosol)
   Genes: k141_49_1975_599

13. (3R)-3-Hydroxypalmitoyl-[acyl-carrier-protein]:NADP+ oxidoreductase (rxn05336_c0), EC 2.3.1.85, 2.3.1.86
   NADP + R-3-hydroxypalmitoyl-acyl-carrierprotein- <-> H+ + NADPH + 3-oxohexadecanoyl-acp  (cytosol)
   Genes: k141_49_1975_599

14. (3R)-3-Hydroxyhexanoyl-[acyl-carrier-protein]:NADP+ oxidoreductase (rxn05337_c0), EC 2.3.1.85, 2.3.1.86
   NADP + D-3-Hydroxyhexanoyl-[acp] <-> H+ + NADPH + 3-Oxohexanoyl-[acp]  (cytosol)
   Genes: k141_49_1975_599

15. (3R)-3-Hydroxybutanoyl-[acyl-carrier protein]:NADP+ oxidoreductase (rxn05339_c0), EC 2.3.1.85, 2.3.1.86
   NADP + (R)-3-Hydroxybutanoyl-[acyl-carrier protein] <-> H+ + NADPH + Acetoacetyl-ACP  (cytosol)
   Genes: k141_49_1975_599

16. (3R)-3-Hydroxydodecanoyl-[acyl-carrier-protein]:NADP+ oxidoreductase (rxn05340_c0), EC 2.3.1.85, 2.3.1.86
   NADP + D-3-Hydroxydodecanoyl-[acp] <-> H+ + NADPH + 3-oxododecanoyl-acp  (cytosol)
   Genes: k141_49_1975_599

17. (3R)-3-Hydroxytetradecanoyl-[acyl-carrier-protein]:NADP+ oxidoreductase (rxn05342_c0), EC 2.3.1.85, 2.3.1.86
   NADP + HMA <-> H+ + NADPH + 3-oxotetradecanoyl-acp  (cytosol)
   Genes: k141_49_1975_599

18. Tetradecanoyl-[acyl-carrier protein]:malonyl-[acyl-carrier-protein] C-acyltransferase (decarboxylating) (rxn05344_c0), EC 2.3.1.85, 2.3.1.86
   H+ + Myristoyl-ACP + Malonyl-acyl-carrierprotein- -> CO2 + 3-oxohexadecanoyl-acp + ACP  (cytosol)
   Genes: k141_49_1975_599

19. butyryl-[acyl-carrier protein]:malonyl-[acyl-carrier-protein] C-acyltransferase (decarboxylating) (rxn05346_c0), EC 2.3.1.85, 2.3.1.86
   H+ + Butyryl-ACP + Malonyl-acyl-carrierprotein- -> CO2 + 3-Oxohexanoyl-[acp] + ACP  (cytosol)
   Genes: k141_49_1975_599

20. Acyl-[acyl-carrier-protein]:malonyl-[acyl-carrier-protein] C-acyltransferase (decarboxylating) (rxn05347_c0), EC 2.3.1.85, 2.3.1.86
   H+ + Malonyl-acyl-carrierprotein- + Acetyl-ACP -> CO2 + Acetoacetyl-ACP + ACP  (cytosol)
   Genes: k141_49_1975_599

21. Decanoyl-[acyl-carrier protein]:malonyl-[acyl-carrier-protein] C-acyltransferase (decarboxylating) (rxn05348_c0), EC 2.3.1.85, 2.3.1.86
   H+ + Decanoyl-ACP + Malonyl-acyl-carrierprotein- -> CO2 + 3-oxododecanoyl-acp + ACP  (cytosol)
   Genes: k141_49_1975_599

22. Dodecanoyl-[acyl-carrier protein]: malonyl-CoA C-acyltransferase(decarboxylating, oxoacyl- and enoyl-reducing and thioester-hydrolysing) (rxn05355_c0), EC 2.3.1.86, 2.3.1.85
   H+ + NADPH + (2E)-Dodecenoyl-[acp] -> NADP + Dodecanoyl-ACP  (cytosol)
   Genes: k141_49_1975_599

23. dodecanoyl-[acyl-carrier-protein]:malonyl-[acyl-carrier-protein] C-acyltransferase (decarboxylating) (rxn05345_c0), EC 2.3.1.85, 2.3.1.86
   H+ + Dodecanoyl-ACP + Malonyl-acyl-carrierprotein- -> CO2 + 3-oxotetradecanoyl-acp + ACP  (cytosol)
   Genes: k141_49_1975_599

24. Dodecanoyl-[acyl-carrier-protein] hydrolase (rxn06556_c0), EC 3.1.2.21
   H2O + Dodecanoyl-ACP -> H+ + ACP + ddca  (cytosol)
   Genes: k141_157_2031_31

25. fatty-acyl-ACP hydrolase (rxn08433_c0), EC 3.1.2.14
   H2O + Decanoyl-ACP -> H+ + ACP + Decanoate  (cytosol)

26. fatty-acyl-ACP hydrolase (rxn08434_c0), EC 3.1.2.14
   H2O + Myristoyl-ACP -> H+ + ACP + Myristic acid  (cytosol)

27. fatty-acyl-ACP hydrolase (rxn09456_c0), EC 3.1.2.14
   H2O + Octadecanoyl-ACP -> H+ + ACP + ocdca  (cytosol)

28. RXN-9548 (rxn34724_c0), EC 3.1.2.14
   H2O + Stearoyl-[acyl-carrier protein] -> H+ + ACP + ocdca  (cytosol)